2420309.3 (emmamglass/Bacterial_Pathogens_GENRE_Database): Fructose and mannose metabolism
Organism: Streptococcus sp. FDAARGOS_521
11 reactions and 19 genes.
The model file names no subsystems; reactions are grouped by the subsystem or pathway that their identifiers have in BiGG, VMH, KEGG or MetaCyc, so a group may be only a fragment of its pathway.
Gene identifiers with a prefix, such as sag:SAG1949, appear to be sequence matches in KEGG and can belong to other species.

1. Protein-N(pai)-phosphohistidine:sugar N(pai)-phosphotransferase, EC 2.7.1.69
   beta-D-Mannose + Protein N-pros-phosphohistidine <-> D-mannose-6-phosphate + Protein histidine  (cytosol)
   Genes: sag:SAG1949 or lalw:BTM29_03550 or sag:SAG1951 or sag:SAG0359 or sag:SAG0360 or sag:SAG0361 or sag:SAG1948 or ctyk:CTK_C03120

2. D-mannose-6-phosphate aldose-ketose-isomerase, EC 5.3.1.8
   D-mannose-6-phosphate <-> 6-O-phosphonato-beta-D-fructofuranose  (cytosol)
   Genes: sag:SAG1688 or fba:FIC_02146

3. ATP:D-fructose 6-phosphotransferase, EC 2.7.1.1, 2.7.1.4
   ATP + D-Fructose <-> ADP + H+ + 6-O-phosphonato-beta-D-fructofuranose  (cytosol)
   Genes: sag:SAG1689

4. D-Mannose 6-phosphate 1,6-phosphomutase, EC 5.4.2.8
   D-Mannose1-phosphate <-> D-mannose-6-phosphate  (cytosol)
   Genes: sag:SAG0493

5. Protein-N(pai)-phosphohistidine:sugar N(pai)-phosphotransferase, EC 2.7.1.69
   D-Fructose + Protein N-pros-phosphohistidine <-> D-fructose-1-phosphate + Protein histidine  (cytosol)
   Genes: sag:SAG1346

6. D-Fructose 1-phosphate D-glyceraldehyde-3-phosphate-lyase, EC 4.1.2.13
   D-fructose-1-phosphate <-> D-Glyceraldehyde + Glycerone-phosphate  (cytosol)
   Genes: sag:SAG0127

7. ATP:D-glyceraldehyde 3-phosphotransferase, EC 2.7.1.28
   ATP + D-Glyceraldehyde <-> ADP + H+ + Glyceraldehyde3-phosphate  (cytosol)
   Genes: llm:llmg_0255

8. Fructose-1-Phosphate Kinase, EC 2.7.1.56
   ATP + D-fructose-1-phosphate <-> ADP + H+ + D-fructose-1,6-bisphosphate  (cytosol)
   Genes: sag:SAG1347

9. Protein-N(pai)-phosphohistidine:sugar N(pai)-phosphotransferase, EC 2.7.1.69
   D-Mannitol + Protein N-pros-phosphohistidine <-> 1-O-phosphonato-D-mannitol + Protein histidine  (cytosol)
   Genes: dat:HRM2_08670

10. Mannose-1-Phosphate Guanylyltransferase, EC 2.7.7.13
   GTP + D-Mannose1-phosphate -> GDP-mannose + PPi  (cytosol)
   Genes: ful:C4N20_04100

11. D-Allose-6-Phosphate Aldose-Ketose-Isomerase, EC 5.3.1.-
   D-Allose 6-phosphate <-> Allulose 6-phosphate  (cytosol)
   Genes: sde:Sde_0612